De Novo Triacylglycerol Biosynthesis TG(16:1(9Z)/22:5(4Z,7Z,10Z,13Z,16Z)/18:4(6Z,9Z,12Z,15Z)) (SMP0135459, PW137127)

Organism: Mus musculus
Category: Metabolite Pathway / Metabolic
Propagated by homology from PW022421

Summary
A triglyceride (TG, triacylglycerol, TAG, or triacylglyceride) is an ester derived from glycerol and three fatty acids. Triglycerides are the main constituents of body fat in humans and other animals, as well as vegetable fat. They are also present in the blood to enable the bidirectional transference of adipose fat and blood glucose from the liver, and are a major component of human skin oils. (Wikipedia) De novo biosynthesis of triglycerides is also known as the phosphatidic acid pathway, and it is mainly associated with the liver and adipose tissue. All membrane-localized enzymes are coloured dark green in the image. First, dihydroxyacetone phosphate (or glycerone phosphate) from glycolysis is used by the cytosolic enzyme glycerol-3-phosphate dehydrogenase [NAD(+)] to synthesize sn-glycerol 3-phosphate. Second, the mitochondrial outer membrane enzyme glycerol-3-phosphate acyltransferase esterifies an acyl-group to the sn-1 position of sn-glycerol 3-phosphate to form 1-acyl-sn-glycerol 3-phosphate (lysophosphatidic acid or LPA). The next three steps are localized to the endoplasmic reticulum membrane. The enzyme 1-acyl-sn-glycerol-3-phosphate acyltransferase converts LPA into phosphatidic acid (1,2-diacyl-sn-glycerol 3-phosphate) by esterifying an acyl-group to the sn-2 position of the glycerol backbone. Next, magnesium-dependent phosphatidate phosphatase catalyzes the conversion of phosphatidic acid into diacylglycerol. Last, the enzyme diacylglycerol O-acyltransferase synthesizes triacylglycerol from diacylglycerol and a fatty acyl-CoA.

Reactions among these elements
1. Dihydroxyacetone phosphate + NADH => Glycerol 3-phosphate + NAD; catalysed by Glycerol-3-phosphate dehydrogenase [NAD(+)], cytoplasmic (Gpd1)
2. Palmitoleyl-CoA + Glycerol 3-phosphate => Coenzyme A + LysoPA(16:1(9Z)/0:0); catalysed by Glycerol-3-phosphate acyltransferase (Gpam), glycerol-3-phosphate acyltransferase
3. LysoPA(16:1(9Z)/0:0) + Osbondoyl-CoA => Coenzyme A + PA(16:1(9Z)/22:5(4Z,7Z,10Z,13Z,16Z)); catalysed by 1-Acyl-sn-glycerol-3-phosphate acyltransferase (Agpat2)
4. PA(16:1(9Z)/22:5(4Z,7Z,10Z,13Z,16Z)) + Water => DG(16:1(9Z)/22:5(4Z,7Z,10Z,13Z,16Z)/0:0) + Phosphate; catalysed by Phosphatidate phosphatase (Lpin1)
5. DG(16:1(9Z)/22:5(4Z,7Z,10Z,13Z,16Z)/0:0) + Stearidonoyl-CoA => TG(16:1(9Z)/22:5(4Z,7Z,10Z,13Z,16Z)/18:4(6Z,9Z,12Z,15Z)) + Coenzyme A; catalysed by Diacylglycerol O-acyltransferase

Proteins
Glycerol-3-phosphate dehydrogenase [NAD(+)], cytoplasmic (Gpd1, P13707); Glycerol-3-phosphate dehydrogenase [NAD(+)], cytoplasmic (Gpd1, Q5DTS5); Glycerol-3-phosphate acyltransferase; 1-acyl-sn-glycerol-3-phosphate acyltransferase

Genes in the diagram
Gpam, Agpat1, Lpin1, Dgat1

Metabolites
Coenzyme A; DG(16:1(9Z)/22:5(4Z,7Z,10Z,13Z,16Z)/0:0); Dihydroxyacetone phosphate; Glycerol 3-phosphate; Hydrogen Ion; LysoPA(16:1(9Z)/0:0); NAD; NADH; Osbondoyl-CoA; PA(16:1(9Z)/22:5(4Z,7Z,10Z,13Z,16Z)); Palmitoleyl-CoA; Phosphate; Stearidonoyl-CoA; TG(16:1(9Z)/22:5(4Z,7Z,10Z,13Z,16Z)/18:4(6Z,9Z,12Z,15Z)); Water

References
PMID 3027100, PMID 3755721, PMID 3015943, PMID 1721057, PMID 16682971, PMID 16141072, PMID 9299423, PMID 14656967, PMID 15367102, PMID 11792863, PMID 11138012, PMID 9789033